Transport, extracellular in an organism or community that the file does not name
Subsystem of iNF517_bigg2-Ila_nonGPR (Chrats-Melkonian/mi_cheese), a genome-scale metabolic model of an organism or community that the file does not name. It holds 28 reactions.
The model file names no subsystems; reactions are grouped by the subsystem or pathway that their identifiers have in BiGG, VMH, KEGG or MetaCyc, so a group may be only a fragment of its pathway.

- H2O [extracellular space] <-> H2O [cytosol]. H2O transport via diffusion, no gene assigned.
- Citrate [extracellular space] + H+ [extracellular space] -> H+ [cytosol] + Citrate [cytosol]. Citrate reversible transport via symport, no gene assigned.
- Succinate [extracellular space] + H+ [extracellular space] <-> H+ [cytosol] + Succinate [cytosol]. Succinate transport via proton symport, no gene assigned.
- Lactose [extracellular space] + H+ [extracellular space] <-> H+ [cytosol] + Lactose [cytosol]. Lactose transport via proton symport, no gene assigned.
- L-Arginine [extracellular space] + H+ [extracellular space] -> H+ [cytosol] + L-Arginine [cytosol]. L arganine reversible transport via proton symport, no gene assigned.
- L-Cysteine [extracellular space] + H+ [extracellular space] -> L-Cysteine [cytosol] + H+ [cytosol]. L cysteine reversible transport via proton symport, no gene assigned.
- Nicotinate [extracellular space] -> Nicotinate [cytosol]. Nicotinic acid transport, no gene assigned.
- H+ [extracellular space] + Orotate [extracellular space] <-> Orotate [cytosol] + H+ [cytosol]. Orotic acid transport inout via proton symporter, no gene assigned.
- H+ [extracellular space] + L-Threonine [extracellular space] -> L-Threonine [cytosol] + H+ [cytosol]. L threonine reversible transport via proton symport, no gene assigned.
- H+ [extracellular space] + L-Threonine [extracellular space] <-> L-Threonine [cytosol] + H+ [cytosol]. L threonine reversible transport via proton symport, no gene assigned.
- Ethanol [extracellular space] <-> Ethanol [cytosol]. Ethanol reversible transport, no gene assigned.
- CO2 [extracellular space] <-> CO2 [cytosol]. CO2 transporter via diffusion, no gene assigned.
- L-Methionine [extracellular space] + H+ [extracellular space] -> H+ [cytosol] + L-Methionine [cytosol]. L methionine reversible transport via proton symport, no gene assigned.
- D-Ribose [extracellular space] + H+ [extracellular space] -> H+ [cytosol] + D-Ribose [cytosol]. Ribose transport in via proton symporter, no gene assigned.
- O2 [extracellular space] -> O2 [cytosol]. O2 transport  diffusion, no gene assigned.
- Acetaldehyde [extracellular space] <-> Acetaldehyde [cytosol]. Acetaldehyde reversible transport, no gene assigned.
- 2 methylbutyraldehyde [cytosol] <-> 2 methylbutyraldehyde [extracellular space]. 2 Methylbutanal transport  extracellular, no gene assigned.
- Phosphoenolpyruvate [cytosol] + N-Acetyl-D-mannosamine [extracellular space] -> Pyruvate [cytosol] + N-Acetyl-D-mannosamine 6-phosphate [cytosol]. N-acetyl-D-mannosamine transport via PTS, no gene assigned.
- H+ [extracellular space] + Pyruvate [extracellular space] <-> Pyruvate [cytosol] + H+ [cytosol]. Pyruvate transport in via proton symport, no gene assigned.
- Glycolaldehyde [extracellular space] <-> Glycolaldehyde [cytosol]. Glycoaldehydye reversible transport, no gene assigned.
- (R)-Pantothenate [extracellular space] + H+ [extracellular space] <-> H+ [cytosol] + (R)-Pantothenate [cytosol]. Pantothenate reversible transport via proton symport, no gene assigned.
- L-Alanine [extracellular space] + H+ [extracellular space] -> H+ [cytosol] + L-Alanine [cytosol]. L alanine reversible transport via proton symport, no gene assigned.
- Phenylacetaldehyde [cytosol] <-> Phenylacetaldehyde [extracellular space]. Phenylacetaldehyde transport  extracellular, no gene assigned.
- H+ [extracellular space] + 4-Aminobutanoate [extracellular space] <-> 4-Aminobutanoate [cytosol] + H+ [cytosol]. 4 aminobutyrate reversible transport in via proton symport, no gene assigned.
- L-Lactate [extracellular space] + H+ [extracellular space] <-> H+ [cytosol] + L-Lactate [cytosol]. L lactate reversible transport via proton symport, no gene assigned.
- H+ [extracellular space] + Acetate [extracellular space] <-> Acetate [cytosol] + H+ [cytosol]. Acetate reversible transport via proton symport, no gene assigned.
- 2-Oxoglutarate [extracellular space] + H+ [extracellular space] <-> 2-Oxoglutarate [cytosol] + H+ [cytosol]. 2 oxoglutarate reversible transport via symport, no gene assigned.
- H+ [extracellular space] + Adenine [extracellular space] <-> Adenine [cytosol] + H+ [cytosol]. Adenine transport in via proton symport, no gene assigned.